One subsystem of GCF_964239715.1 (pascalaldo/bigg_models_data), a genome-scale metabolic model of an organism or community that the file does not name: 19 reactions and 15 genes.
The model file names no subsystems; reactions are grouped by the subsystem or pathway that their identifiers have in BiGG, VMH, KEGG or MetaCyc, so a group may be only a fragment of its pathway.

reaction | equation | compartment | EC | gene rule | PMID
L 3 aminoisobutyrate transaminase | L-Alanine + (S)-Methylmalonate semialdehyde <-> L-3-Amino-isobutanoate + Pyruvate | cytosol | - | - | -
2-aceto-2-hydroxybutanoate synthase | 2-Oxobutanoate + H+ + Pyruvate -> (S)-2-Aceto-2-hydroxybutanoate + CO2 | cytosol | 2.2.1.6 | CLOINNGCF_964239715_02570 or CLOINNGCF_964239715_02575 or CLOINNGCF_964239715_15710 or (CLOINNGCF_964239715_02570 and CLOINNGCF_964239715_02575) or (CLOINNGCF_964239715_02570 and CLOINNGCF_964239715_15710) | -
Ketol-acid reductoisomerase (2-Acetolactate) | (S)-2-Aceto-2-hydroxybutanoate + H+ + NADPH <-> (R)-2,3-Dihydroxy-3-methylpentanoate + NADP+ | cytosol | 1.1.1.86 | CLOINNGCF_964239715_15700 | -
Dihydroxy-acid dehydratase (2,3-dihydroxy-3-methylpentanoate) | (R)-2,3-Dihydroxy-3-methylpentanoate -> (S)-3-Methyl-2-oxopentanoate + H2O | cytosol | 4.2.1.9 | CLOINNGCF_964239715_15695 | -
Isoleucine transaminase | 2-Oxoglutarate + L-Isoleucine <-> (S)-3-Methyl-2-oxopentanoate + L-Glutamate | cytosol | 2.6.1.42 | CLOINNGCF_964239715_13475 | -
Leucine transaminase | 2-Oxoglutarate + L-Leucine <-> 4-Methyl-2-oxopentanoate + L-Glutamate | cytosol | 2.6.1.42, 2.6.1.6, 2.6.1.67 | CLOINNGCF_964239715_13475 | -
L leucine dehydrogenase | H2O + L-Leucine + NAD+ <-> 4-Methyl-2-oxopentanoate + H+ + NADH + Ammonium | cytosol | 1.4.1.9 | - | -
Valine transaminase | 2-Oxoglutarate + L-Valine <-> 3-Methyl-2-oxobutanoate + L-Glutamate | cytosol | 2.6.1.42, 2.6.1.6 | CLOINNGCF_964239715_13475 | -
2-isopropylmalate synthase | 3-Methyl-2-oxobutanoate + Acetyl-CoA + H2O -> 3-Carboxy-3-hydroxy-4-methylpentanoate + CoA + H+ | cytosol | 2.3.3.13 | CLOINNGCF_964239715_18085 | -
2-isopropylmalate hydratase | 2-Isopropylmaleate + H2O <-> 3-Carboxy-3-hydroxy-4-methylpentanoate | cytosol | 4.2.1.33 | CLOINNGCF_964239715_18090 and CLOINNGCF_964239715_18095 | -
Valine-pyruvate aminotransferase | 3-Methyl-2-oxobutanoate + L-Alanine <-> Pyruvate + L-Valine | cytosol | 2.6.1.66 | CLOINNGCF_964239715_15635 | -
Acetolactate synthase | H+ + 2 Pyruvate -> (S)-2-Acetolactate + CO2 | cytosol | 2.2.1.6 | CLOINNGCF_964239715_02570 or CLOINNGCF_964239715_02575 or CLOINNGCF_964239715_15710 or (CLOINNGCF_964239715_02570 and CLOINNGCF_964239715_02575) | -
Ketol-acid reductoisomerase (2,3-dihydroxy-3-methylbutanoate) | (R)-2,3-Dihydroxy-3-methylbutanoate + NADP+ <-> (S)-2-Acetolactate + H+ + NADPH | cytosol | 1.1.1.383, 1.1.1.86 | CLOINNGCF_964239715_15700 | -
Dihydroxy-acid dehydratase (2,3-dihydroxy-3-methylbutanoate) | (R)-2,3-Dihydroxy-3-methylbutanoate -> 3-Methyl-2-oxobutanoate + H2O | cytosol | 4.2.1.9 | CLOINNGCF_964239715_15695 | -
3-isopropylmalate dehydrogenase | 3-Carboxy-2-hydroxy-4-methylpentanoate + NAD+ -> 3-Carboxy-4-methyl-2-oxopentanoate + H+ + NADH | cytosol | 1.1.1.85 | CLOINNGCF_964239715_11460 or CLOINNGCF_964239715_18100 | -
2-Oxo-4-methyl-3-carboxypentanoate decarboxylation | 3-Carboxy-4-methyl-2-oxopentanoate + H+ -> 4-Methyl-2-oxopentanoate + CO2 | cytosol | 1.1.1.85 | CLOINNGCF_964239715_11460 or CLOINNGCF_964239715_18100 (can also be spontaneous) | -
3-isopropylmalate dehydratase | 3-Carboxy-2-hydroxy-4-methylpentanoate <-> 2-Isopropylmaleate + H2O | cytosol | 4.2.1.33 | CLOINNGCF_964239715_18090 and CLOINNGCF_964239715_18095 | -
MB2CFO | FAD + 2-methylbutanoyl-CoA -> Trans-2-Methylbut-2-enoyl-CoA + FADH2 + 4 H+ | cytosol | - | CLOINNGCF_964239715_10240 | -
L-threonine deaminase | L-Threonine -> 2-Oxobutanoate + Ammonium | cytosol | 4.3.1.19 | CLOINNGCF_964239715_08160 or CLOINNGCF_964239715_15715 | -

Subsystem: Valine, leucine, and isoleucine metabolism